Glutathione metabolism in Salmonella enterica subsp enterica serovar Enteritidis str SE10
Subsystem of AGORA2 Salmonella enterica subsp enterica serovar Enteritidis str SE10, a genome-scale metabolic model of Salmonella enterica subsp enterica serovar Enteritidis str SE10, version 2.01. It holds 13 reactions and 24 genes.

reaction | equation | compartment | EC | gene rule | PMID
Alanyl Aminopeptidase (Cys-Gly) | L-cysteinylglycine + H2O -> L-cysteine + Glycine | cytosol | 3.4.11.1, 3.4.11.2, 3.4.11.23, 3.4.13.-, 3.4.13.18 | (WP_001018214.1 or SEE10_RS45980) or SEE10_RS43900 or SEE10_RS32065 or SEE10_RS25495 or SEE10_RS34850 or (SEE10_RS45720 or WP_000133534.1) or (SEE10_RS33615 or SEE10_RS34850) | -
Gamma-Glutamylcysteine Synthetase | ATP + L-cysteine + L-glutamate -> ADP + gamma-L-Glutamyl-L-cysteine + H+ + phosphate | cytosol | 6.3.2.2 | WP_001196907.1 or SEE10_RS28435 or WP_000611821.1 | -
Glutathione Synthetase | ATP + gamma-L-Glutamyl-L-cysteine + Glycine -> ADP + Reduced glutathione + H+ + phosphate | cytosol | 6.3.2.3 | SEE10_RS30800 or WP_000593248.1 | -
Glutathione: 15-HPETE oxidoreductase | 15(S)-HPETE(1-) + 2 Reduced glutathione <-> Oxidized glutathione + H2O + (15S)-15-Hydroxy-5,8,11-cis-13-trans-eicosatetraenoate | cytosol | - | SEE10_RS29300 or WP_001181567.1 | -
glutathione disulfide reductase | 2 Reduced glutathione + NADP+ <-> Oxidized glutathione + H+ + NADPH | cytosol | 1.8.1.7 | SEE10_RS41140 | -
Glutathione Peroxidase | 2 Reduced glutathione + Hydrogen peroxide -> Oxidized glutathione + 2 H2O | cytosol | 1.11.1.9 | (SEE10_RS29300 or WP_001181567.1) or (SEE10_RS29300 or WP_001181567.1) | -
Glutathione:poly(4-glutamyl-cysteinyl)glycine 4-glutamylcysteinyltransferase | (gamma-Glutamylcysteine)n-glycine + Reduced glutathione <-> [Glu(-Cys)]n+1-Gly + Glycine | cytosol | - | WP_000805107.1 | -
(5-L-Glutamyl)-L-Amino-Acid 5-Glutamyltransferase (Cyclizing) | gamma-L-Glutamyl-L-cysteine -> 5-oxoprolinate + L-cysteine | cytosol | 2.3.2.4 | WP_001219167.1 | -
5-Oxoproline Amidohydrolase (ATP-Hydrolysing) (Ir) | 5-oxoprolinate + ATP + 2 H2O -> ADP + L-glutamate + H+ + phosphate | cytosol | 3.5.2.9 | SEE10_RS45550 or WP_000105553.1 | -
(5-Glutamyl)-peptide:amino-acid 5-glutamyltransferase | L-3-Cyanoalanine + L-glutamate + H+ <-> gamma-Glutamyl-beta-cyanoalanine + H2O | cytosol | 2.3.2.2 | SEE10_RS44835 | -
(5-Glutamyl)-peptide:amino-acid 5-glutamyltransferase | L-3-Cyanoalanine + L-glutamate + 2 H+ -> gamma-Glutamyl-3-aminopropiononitrile + CO2 + H2O | cytosol | 2.3.2.2 | SEE10_RS44835 | -
Gamma-glutamyltransferase | L-cysteinylglycine + L-glutamate -> Reduced glutathione + H2O | cytosol | 2.3.2.2 | SEE10_RS44835 | -
trypanothione:hydroperoxide oxidoreductase | N1,N8-Bis(glutathionyl)spermidine + Hydroperoxide <-> H2O + ROH + Trypanothione disulfide | cytosol | - | WP_000152297.1 or WP_001068686.1 | -